# Cardiolipin Biosynthesis CL(18:1(9Z)/14:0/22:5(7Z,10Z,13Z,16Z,19Z)/22:6(4Z,7Z,10Z,13Z,16Z,19Z)) (SMP0291466)

Organism: Mus musculus
Category: Metabolite Pathway / Metabolic

## Description
Cardiolipin (CL) is an important component of the inner mitochondrial membrane where it constitutes about 20% of the total lipid composition. It is essential for the optimal function of numerous enzymes that are involved in mitochondrial energy metabolism (Wikipedia). Cardiolipin biosynthesis occurs mainly in the mitochondria, but there also exists an alternative synthesis route for CDP-diacylglycerol that takes place in the endoplasmic reticulum. This second route may supplement this pathway. All membrane-localized enzymes are coloured dark green in the image. First, dihydroxyacetone phosphate (or glycerone phosphate) from glycolysis is used by the cytosolic enzyme glycerol-3-phosphate dehydrogenase [NAD(+)] to synthesize sn-glycerol 3-phosphate. Second, the mitochondrial outer membrane enzyme glycerol-3-phosphate acyltransferase esterifies an acyl-group to the sn-1 position of sn-glycerol 3-phosphate to form 1-acyl-sn-glycerol 3-phosphate (lysophosphatidic acid or LPA). Third, the enzyme 1-acyl-sn-glycerol-3-phosphate acyltransferase converts LPA into phosphatidic acid (PA or 1,2-diacyl-sn-glycerol 3-phosphate) by esterifying an acyl-group to the sn-2 position of the glycerol backbone. PA is then transferred to the inner mitochondrial membrane to continue cardiolipin synthesis. Fourth, magnesium-dependent phosphatidate cytidylyltransferase catalyzes the conversion of PA into CDP-diacylglycerol. Fifth, CDP-diacylglycerol--glycerol-3-phosphate 3-phosphatidyltransferase synthesizes phosphatidylglycerophosphate (PGP). Sixth, phosphatidylglycerophosphatase and protein-tyrosine phosphatase dephosphorylates PGP to form phosphatidylglycerol (PG). Last, cardiolipin synthase catalyzes the synthesis of cardiolipin by transferring a phosphatidyl group from a second CDP-diacylglycerol to PG. It requires a divalent metal cation cofactor.

## Proteins
Glycerol-3-phosphate dehydrogenase [NAD(+)], cytoplasmic (Gpd1, P13707); Glycerol-3-phosphate dehydrogenase [NAD(+)], cytoplasmic (Gpd1, Q5DTS5); 1-Acyl-sn-glycerol-3-phosphate acyltransferase epsilon (Agpat5, Q9D1E8); 1-acyl-sn-glycerol-3-phosphate acyltransferase epsilon (Agpat5, Q8CGN6); Phosphatidate cytidylyltransferase 2 (Cds2, Q99L43); Phosphatidate cytidylyltransferase 2 (Cds2, Q6NSU1); CDP-diacylglycerol--glycerol-3-phosphate 3-phosphatidyltransferase, mitochondrial (Pgs1, Q8BHF7); CDP-diacylglycerol--glycerol-3-phosphate 3-phosphatidyltransferase, mitochondrial (Pgs1, Q8R4R7); Phosphatidylglycerophosphatase and protein-tyrosine phosphatase 1 (Ptpmt1, Q66GT5); Phosphatidylglycerophosphatase and protein-tyrosine phosphatase 1 (Ptpmt1, Q9D622); Glycerol-3-phosphate acyltransferase; Cardiolipin synthase

## Genes in the diagram
Gpam, Crls1

## Metabolites
CDP-DG(18:1(9Z)/14:0); CDP-DG(22:5(7Z,10Z,13Z,16Z,19Z)/22:6(4Z,7Z,10Z,13Z,16Z,19Z)); Coenzyme A; Cytidine monophosphate; Cytidine triphosphate; Dihydroxyacetone phosphate; Glycerol 3-phosphate; Hydrogen Ion; LysoPA(18:1(9Z)/0:0); NAD; NADH; Oleoyl-CoA; PA(18:1(9Z)/14:0); PG(16:0/16:0); PGP(18:1(9Z)/14:0); Phosphate; Pyrophosphate; Tetradecanoyl-CoA ; Water

## Reactions among these elements
1. Dihydroxyacetone phosphate + NADH => Glycerol 3-phosphate + NAD; enzyme: Glycerol-3-phosphate dehydrogenase [NAD(+)], cytoplasmic (Gpd1)
2. Oleoyl-CoA + Glycerol 3-phosphate => Coenzyme A + LysoPA(18:1(9Z)/0:0); enzyme: Glycerol-3-phosphate acyltransferase (Gpam), glycerol-3-phosphate acyltransferase

## References
PMID 3027100, PMID 3755721, PMID 3015943, PMID 1721057, PMID 16682971, PMID 16141072